pcSecYeast_NG (edkerk/pcSecYeastSpecies): Reactions with no subsystem (part 108 of 121)
Organism: Saccharomyces cerevisiae S288C
21536 reactions and 874 genes.

20198. YPL096W Misfolding
   YPL096W_folding => YPL096W_misfolding  (cytoplasm)

20199. YPL096W Misfolding
   YPL096W_misfolding => YPL096W_subunit  (cytoplasm)

20200. r_YPL096W_subunit_degradation
   471 H2O + 471 ATP + YPL096W_subunit => 471 H+ + 471 phosphate + 28 L-glutamate + 5 L-methionine + 12 L-alanine + 18 L-glutamine + 471 ADP + 25 L-aspartate + 21 L-glycine + 19 L-arginine + 26 L-asparagine + 24 L-serine + 14 L-cysteine + 7 L-histidine + 21 L-isoleucine + 9 L-proline + 13 L-threonine + 8 L-tryptophan + 17 L-tyrosine + 29 L-leucine + 31 L-lysine + 19 L-phenylalanine + 18 L-valine  (cytoplasm)

20201. YPL195W folding into c
   YPL195W_peptide => YPL195W_folding  (cytoplasm)

20202. YPL195W Misfolding
   YPL195W_folding => YPL195W_misfolding  (cytoplasm)

20203. YPL195W Misfolding
   YPL195W_misfolding => YPL195W_subunit  (cytoplasm)

20204. r_YPL195W_subunit_degradation
   1211 H2O + 1211 ATP + YPL195W_subunit => 1211 H+ + 1211 phosphate + 87 L-glutamate + 23 L-methionine + 40 L-alanine + 31 L-glutamine + 1211 ADP + 70 L-aspartate + 25 L-glycine + 38 L-arginine + 59 L-asparagine + 82 L-serine + 12 L-cysteine + 7 L-histidine + 71 L-isoleucine + 30 L-proline + 38 L-threonine + 5 L-tryptophan + 23 L-tyrosine + 109 L-leucine + 85 L-lysine + 43 L-phenylalanine + 55 L-valine  (cytoplasm)

20205. YPL210C signal peptide recognition
   YPL210C_peptide => YPL210C_translocate_1  (cytoplasm)

20206. YPL210C signal peptide recognition
   YPL210C_translocate_1 => YPL210C_translocate_2  (cytoplasm)

20207. Biding of YPL210C-SRPC-SRC to the translocator SEC61C SRCPC and SRC dissociation
   2 H2O + 2 GTP + YPL210C_translocate_2 => H+ + 2 phosphate + 2 GDP + YPL210C_translocate_3  (cytoplasm)

20208. Biding of YPL210C-SRPC-SRC to the translocator SEC61C alternative SRCPC and SRC dissociation
   2 H2O + 2 GTP + YPL210C_translocate_2 => H+ + 2 phosphate + 2 GDP + YPL210C_translocate_3  (cytoplasm)

20209. YPL218W signal peptide recognition
   YPL218W_peptide => YPL218W_translocate_1  (cytoplasm)

20210. YPL218W signal peptide recognition
   YPL218W_translocate_1 => YPL218W_translocate_2  (cytoplasm)

20211. Biding of YPL218W-SRPC-SRC to the translocator SEC61C SRCPC and SRC dissociation
   2 H2O + 2 GTP + YPL218W_translocate_2 => H+ + 2 phosphate + 2 GDP + YPL218W_translocate_3  (cytoplasm)

20212. Biding of YPL218W-SRPC-SRC to the translocator SEC61C alternative SRCPC and SRC dissociation
   2 H2O + 2 GTP + YPL218W_translocate_2 => H+ + 2 phosphate + 2 GDP + YPL218W_translocate_3  (cytoplasm)

20213. YPL259C folding into c
   YPL259C_peptide => YPL259C_folding  (cytoplasm)

20214. YPL259C Misfolding
   YPL259C_folding => YPL259C_misfolding  (cytoplasm)

20215. YPL259C Misfolding
   YPL259C_misfolding => YPL259C_subunit  (cytoplasm)

20216. r_YPL259C_subunit_degradation
   617 H2O + 617 ATP + YPL259C_subunit => 617 H+ + 617 phosphate + 27 L-glutamate + 10 L-methionine + 22 L-alanine + 15 L-glutamine + 617 ADP + 29 L-aspartate + 18 L-glycine + 17 L-arginine + 28 L-asparagine + 42 L-serine + 5 L-cysteine + 9 L-histidine + 43 L-isoleucine + 26 L-proline + 30 L-threonine + 4 L-tryptophan + 19 L-tyrosine + 43 L-leucine + 45 L-lysine + 17 L-phenylalanine + 27 L-valine  (cytoplasm)

20217. YPR029C_Post_translation_PSTA_sec_RAC_complex
   YPR029C_peptide => YPR029C_translocate_1  (cytoplasm)

20218. YPR029C_Post_translation_PSTA_sec_Ssa1_Ydj1_Snl1_complex
   H2O + ATP + YPR029C_translocate_1 => H+ + phosphate + ADP + YPR029C_translocate_2  (cytoplasm)

20219. YPR029C_Post_translation_PSTA_sec_SEC61SEC63C_complex
   YPR029C_translocate_2 => YPR029C_translocate_3  (cytoplasm)

20220. YPR037C signal peptide recognition
   YPR037C_peptide => YPR037C_translocate_1  (cytoplasm)

20221. YPR037C signal peptide recognition
   YPR037C_translocate_1 => YPR037C_translocate_2  (cytoplasm)

20222. Biding of YPR037C-SRPC-SRC to the translocator SEC61C SRCPC and SRC dissociation
   2 H2O + 2 GTP + YPR037C_translocate_2 => H+ + 2 phosphate + 2 GDP + YPR037C_translocate_3  (cytoplasm)

20223. Biding of YPR037C-SRPC-SRC to the translocator SEC61C alternative SRCPC and SRC dissociation
   2 H2O + 2 GTP + YPR037C_translocate_2 => H+ + 2 phosphate + 2 GDP + YPR037C_translocate_3  (cytoplasm)

20224. YPR055W folding into c
   YPR055W_peptide => YPR055W_folding  (cytoplasm)

20225. YPR055W Misfolding
   YPR055W_folding => YPR055W_misfolding  (cytoplasm)

20226. YPR055W Misfolding
   YPR055W_misfolding => YPR055W_subunit  (cytoplasm)

20227. r_YPR055W_subunit_degradation
   1384 H2O + 1384 ATP + YPR055W_subunit => 1384 H+ + 1384 phosphate + 77 L-glutamate + 24 L-methionine + 42 L-alanine + 48 L-glutamine + 1384 ADP + 51 L-aspartate + 35 L-glycine + 34 L-arginine + 105 L-asparagine + 95 L-serine + 7 L-cysteine + 24 L-histidine + 94 L-isoleucine + 33 L-proline + 52 L-threonine + 8 L-tryptophan + 27 L-tyrosine + 134 L-leucine + 85 L-lysine + 54 L-phenylalanine + 37 L-valine  (cytoplasm)

20228. YPR088C folding into c
   YPR088C_peptide => YPR088C_folding  (cytoplasm)

20229. YPR088C Misfolding
   YPR088C_folding => YPR088C_misfolding  (cytoplasm)

20230. YPR088C Misfolding
   YPR088C_misfolding => YPR088C_subunit  (cytoplasm)

20231. r_YPR088C_subunit_degradation
   703 H2O + 703 ATP + YPR088C_subunit => 703 H+ + 703 phosphate + 35 L-glutamate + 50 L-methionine + 37 L-alanine + 40 L-glutamine + 703 ADP + 22 L-aspartate + 47 L-glycine + 16 L-arginine + 28 L-asparagine + 33 L-serine + 4 L-cysteine + 5 L-histidine + 35 L-isoleucine + 23 L-proline + 33 L-threonine + 5 L-tyrosine + 32 L-leucine + 46 L-lysine + 23 L-phenylalanine + 28 L-valine  (cytoplasm)

20232. YPR173C_Post_translation_PSTA_sec_RAC_complex
   YPR173C_peptide => YPR173C_translocate_1  (cytoplasm)

20233. YPR173C_Post_translation_PSTA_sec_Ssa1_Ydj1_Snl1_complex
   H2O + ATP + YPR173C_translocate_1 => H+ + phosphate + ADP + YPR173C_translocate_2  (cytoplasm)

20234. YPR173C_Post_translation_PSTA_sec_SEC61SEC63C_complex
   YPR173C_translocate_2 => YPR173C_translocate_3  (cytoplasm)

20235. YPR181C folding into c
   YPR181C_peptide => YPR181C_folding  (cytoplasm)

20236. YPR181C Misfolding
   YPR181C_folding => YPR181C_misfolding  (cytoplasm)

20237. YPR181C Misfolding
   YPR181C_misfolding => YPR181C_subunit  (cytoplasm)

20238. r_YPR181C_subunit_degradation
   998 H2O + 998 ATP + YPR181C_subunit => 998 H+ + 998 phosphate + 35 L-glutamate + 17 L-methionine + 62 L-alanine + 37 L-glutamine + 998 ADP + 46 L-aspartate + 38 L-glycine + 30 L-arginine + 46 L-asparagine + 62 L-serine + 11 L-cysteine + 18 L-histidine + 44 L-isoleucine + 48 L-proline + 52 L-threonine + 6 L-tryptophan + 28 L-tyrosine + 79 L-leucine + 31 L-lysine + 39 L-phenylalanine + 40 L-valine  (cytoplasm)

20239. r_B4GALT1_peptide_translation
   1598 H2O + 799 ATP + 799 GTP + 26 Ala-tRNA(Ala) + 27 Arg-tRNA(Arg) + 19 Asn-tRNA(Asn) + 21 Asp-tRNA(Asp) + 7 Cys-tRNA(Cys) + 20 Gln-tRNA(Gln) + 11 Glu-tRNA(Glu) + 33 Gly-tRNA(Gly) + 9 His-tRNA(His) + 17 Ile-tRNA(Ile) + 42 Leu-tRNA(Leu) + 11 Lys-tRNA(Lys) + 11 Met-tRNA(Met) + 15 Phe-tRNA(Phe) + 34 Pro-tRNA(Pro) + 31 Ser-tRNA(Ser) + 15 Thr-tRNA(Thr) + 3 Trp-tRNA(Trp) + 17 Tyr-tRNA(Tyr) + 30 Val-tRNA(Val) => 1598 H+ + 1598 phosphate + 799 ADP + 799 GDP + 26 tRNA(Ala) + 27 tRNA(Arg) + 19 tRNA(Asn) + 21 tRNA(Asp) + 7 tRNA(Cys) + 20 tRNA(Gln) + 11 tRNA(Glu) + 33 tRNA(Gly) + 9 tRNA(His) + 17 tRNA(Ile) + 42 tRNA(Leu) + 11 tRNA(Lys) + 11 tRNA(Met) + 15 tRNA(Phe) + 34 tRNA(Pro) + 31 tRNA(Ser) + 15 tRNA(Thr) + 3 tRNA(Trp) + 17 tRNA(Tyr) + 30 tRNA(Val) + B4GALT1_peptide  (cytoplasm)

20240. r_MDS1_peptide_translation
   2098 H2O + 1049 ATP + 1049 GTP + 52 Ala-tRNA(Ala) + 18 Arg-tRNA(Arg) + 25 Asn-tRNA(Asn) + 26 Asp-tRNA(Asp) + Cys-tRNA(Cys) + 19 Gln-tRNA(Gln) + 18 Glu-tRNA(Glu) + 53 Gly-tRNA(Gly) + 10 His-tRNA(His) + 21 Ile-tRNA(Ile) + 47 Leu-tRNA(Leu) + 14 Lys-tRNA(Lys) + 6 Met-tRNA(Met) + 29 Phe-tRNA(Phe) + 27 Pro-tRNA(Pro) + 62 Ser-tRNA(Ser) + 35 Thr-tRNA(Thr) + 11 Trp-tRNA(Trp) + 25 Tyr-tRNA(Tyr) + 25 Val-tRNA(Val) => 2098 H+ + 2098 phosphate + 1049 ADP + 1049 GDP + 52 tRNA(Ala) + 18 tRNA(Arg) + 25 tRNA(Asn) + 26 tRNA(Asp) + tRNA(Cys) + 19 tRNA(Gln) + 18 tRNA(Glu) + 53 tRNA(Gly) + 10 tRNA(His) + 21 tRNA(Ile) + 47 tRNA(Leu) + 14 tRNA(Lys) + 6 tRNA(Met) + 29 tRNA(Phe) + 27 tRNA(Pro) + 62 tRNA(Ser) + 35 tRNA(Thr) + 11 tRNA(Trp) + 25 tRNA(Tyr) + 25 tRNA(Val) + MDS1_peptide  (cytoplasm)

20241. r_MGAT1_peptide_translation
   1786 H2O + 893 ATP + 893 GTP + 43 Ala-tRNA(Ala) + 41 Arg-tRNA(Arg) + 6 Asn-tRNA(Asn) + 27 Asp-tRNA(Asp) + 5 Cys-tRNA(Cys) + 26 Gln-tRNA(Gln) + 22 Glu-tRNA(Glu) + 27 Gly-tRNA(Gly) + 9 His-tRNA(His) + 16 Ile-tRNA(Ile) + 46 Leu-tRNA(Leu) + 17 Lys-tRNA(Lys) + 6 Met-tRNA(Met) + 25 Phe-tRNA(Phe) + 33 Pro-tRNA(Pro) + 22 Ser-tRNA(Ser) + 16 Thr-tRNA(Thr) + 13 Trp-tRNA(Trp) + 14 Tyr-tRNA(Tyr) + 32 Val-tRNA(Val) => 1786 H+ + 1786 phosphate + 893 ADP + 893 GDP + 43 tRNA(Ala) + 41 tRNA(Arg) + 6 tRNA(Asn) + 27 tRNA(Asp) + 5 tRNA(Cys) + 26 tRNA(Gln) + 22 tRNA(Glu) + 27 tRNA(Gly) + 9 tRNA(His) + 16 tRNA(Ile) + 46 tRNA(Leu) + 17 tRNA(Lys) + 6 tRNA(Met) + 25 tRNA(Phe) + 33 tRNA(Pro) + 22 tRNA(Ser) + 16 tRNA(Thr) + 13 tRNA(Trp) + 14 tRNA(Tyr) + 32 tRNA(Val) + MGAT1_peptide  (cytoplasm)

20242. r_ManII_peptide_translation
   4438 H2O + 2219 ATP + 2219 GTP + 60 Ala-tRNA(Ala) + 66 Arg-tRNA(Arg) + 46 Asn-tRNA(Asn) + 65 Asp-tRNA(Asp) + 13 Cys-tRNA(Cys) + 59 Gln-tRNA(Gln) + 61 Glu-tRNA(Glu) + 65 Gly-tRNA(Gly) + 46 His-tRNA(His) + 47 Ile-tRNA(Ile) + 113 Leu-tRNA(Leu) + 53 Lys-tRNA(Lys) + 31 Met-tRNA(Met) + 47 Phe-tRNA(Phe) + 65 Pro-tRNA(Pro) + 77 Ser-tRNA(Ser) + 59 Thr-tRNA(Thr) + 21 Trp-tRNA(Trp) + 40 Tyr-tRNA(Tyr) + 75 Val-tRNA(Val) => 4438 H+ + 4438 phosphate + 2219 ADP + 2219 GDP + 60 tRNA(Ala) + 66 tRNA(Arg) + 46 tRNA(Asn) + 65 tRNA(Asp) + 13 tRNA(Cys) + 59 tRNA(Gln) + 61 tRNA(Glu) + 65 tRNA(Gly) + 46 tRNA(His) + 47 tRNA(Ile) + 113 tRNA(Leu) + 53 tRNA(Lys) + 31 tRNA(Met) + 47 tRNA(Phe) + 65 tRNA(Pro) + 77 tRNA(Ser) + 59 tRNA(Thr) + 21 tRNA(Trp) + 40 tRNA(Tyr) + 75 tRNA(Val) + ManII_peptide  (cytoplasm)

20243. r_Mgat2_peptide_translation
   1774 H2O + 887 ATP + 887 GTP + 26 Ala-tRNA(Ala) + 28 Arg-tRNA(Arg) + 16 Asn-tRNA(Asn) + 28 Asp-tRNA(Asp) + 12 Cys-tRNA(Cys) + 18 Gln-tRNA(Gln) + 19 Glu-tRNA(Glu) + 22 Gly-tRNA(Gly) + 14 His-tRNA(His) + 19 Ile-tRNA(Ile) + 50 Leu-tRNA(Leu) + 28 Lys-tRNA(Lys) + 7 Met-tRNA(Met) + 22 Phe-tRNA(Phe) + 26 Pro-tRNA(Pro) + 27 Ser-tRNA(Ser) + 19 Thr-tRNA(Thr) + 13 Trp-tRNA(Trp) + 18 Tyr-tRNA(Tyr) + 31 Val-tRNA(Val) => 1774 H+ + 1774 phosphate + 887 ADP + 887 GDP + 26 tRNA(Ala) + 28 tRNA(Arg) + 16 tRNA(Asn) + 28 tRNA(Asp) + 12 tRNA(Cys) + 18 tRNA(Gln) + 19 tRNA(Glu) + 22 tRNA(Gly) + 14 tRNA(His) + 19 tRNA(Ile) + 50 tRNA(Leu) + 28 tRNA(Lys) + 7 tRNA(Met) + 22 tRNA(Phe) + 26 tRNA(Pro) + 27 tRNA(Ser) + 19 tRNA(Thr) + 13 tRNA(Trp) + 18 tRNA(Tyr) + 31 tRNA(Val) + Mgat2_peptide  (cytoplasm)

20244. r_ST3GAL3_peptide_translation
   1506 H2O + 753 ATP + 753 GTP + 30 Ala-tRNA(Ala) + 23 Arg-tRNA(Arg) + 14 Asn-tRNA(Asn) + 18 Asp-tRNA(Asp) + 5 Cys-tRNA(Cys) + 8 Gln-tRNA(Gln) + 20 Glu-tRNA(Glu) + 27 Gly-tRNA(Gly) + 4 His-tRNA(His) + 20 Ile-tRNA(Ile) + 45 Leu-tRNA(Leu) + 23 Lys-tRNA(Lys) + 9 Met-tRNA(Met) + 22 Phe-tRNA(Phe) + 19 Pro-tRNA(Pro) + 26 Ser-tRNA(Ser) + 16 Thr-tRNA(Thr) + 7 Trp-tRNA(Trp) + 15 Tyr-tRNA(Tyr) + 25 Val-tRNA(Val) => 1506 H+ + 1506 phosphate + 753 ADP + 753 GDP + 30 tRNA(Ala) + 23 tRNA(Arg) + 14 tRNA(Asn) + 18 tRNA(Asp) + 5 tRNA(Cys) + 8 tRNA(Gln) + 20 tRNA(Glu) + 27 tRNA(Gly) + 4 tRNA(His) + 20 tRNA(Ile) + 45 tRNA(Leu) + 23 tRNA(Lys) + 9 tRNA(Met) + 22 tRNA(Phe) + 19 tRNA(Pro) + 26 tRNA(Ser) + 16 tRNA(Thr) + 7 tRNA(Trp) + 15 tRNA(Tyr) + 25 tRNA(Val) + ST3GAL3_peptide  (cytoplasm)

20245. r_YAL005C_peptide_translation
   2574 H2O + 1287 ATP + 1287 GTP + 60 Ala-tRNA(Ala) + 26 Arg-tRNA(Arg) + 32 Asn-tRNA(Asn) + 49 Asp-tRNA(Asp) + 3 Cys-tRNA(Cys) + 23 Gln-tRNA(Gln) + 51 Glu-tRNA(Glu) + 50 Gly-tRNA(Gly) + 5 His-tRNA(His) + 40 Ile-tRNA(Ile) + 48 Leu-tRNA(Leu) + 53 Lys-tRNA(Lys) + 9 Met-tRNA(Met) + 28 Phe-tRNA(Phe) + 28 Pro-tRNA(Pro) + 41 Ser-tRNA(Ser) + 45 Thr-tRNA(Thr) + Trp-tRNA(Trp) + 10 Tyr-tRNA(Tyr) + 41 Val-tRNA(Val) => 2574 H+ + 2574 phosphate + 1287 ADP + 1287 GDP + 60 tRNA(Ala) + 26 tRNA(Arg) + 32 tRNA(Asn) + 49 tRNA(Asp) + 3 tRNA(Cys) + 23 tRNA(Gln) + 51 tRNA(Glu) + 50 tRNA(Gly) + 5 tRNA(His) + 40 tRNA(Ile) + 48 tRNA(Leu) + 53 tRNA(Lys) + 9 tRNA(Met) + 28 tRNA(Phe) + 28 tRNA(Pro) + 41 tRNA(Ser) + 45 tRNA(Thr) + tRNA(Trp) + 10 tRNA(Tyr) + 41 tRNA(Val) + YAL005C_peptide  (cytoplasm)

20246. r_YAL007C_peptide_translation
   866 H2O + 433 ATP + 433 GTP + 16 Ala-tRNA(Ala) + 6 Arg-tRNA(Arg) + 14 Asn-tRNA(Asn) + 12 Asp-tRNA(Asp) + 2 Cys-tRNA(Cys) + 5 Gln-tRNA(Gln) + 13 Glu-tRNA(Glu) + 8 Gly-tRNA(Gly) + His-tRNA(His) + 22 Ile-tRNA(Ile) + 22 Leu-tRNA(Leu) + 14 Lys-tRNA(Lys) + 4 Met-tRNA(Met) + 11 Phe-tRNA(Phe) + 4 Pro-tRNA(Pro) + 19 Ser-tRNA(Ser) + 16 Thr-tRNA(Thr) + 2 Trp-tRNA(Trp) + 9 Tyr-tRNA(Tyr) + 16 Val-tRNA(Val) => 866 H+ + 866 phosphate + 433 ADP + 433 GDP + 16 tRNA(Ala) + 6 tRNA(Arg) + 14 tRNA(Asn) + 12 tRNA(Asp) + 2 tRNA(Cys) + 5 tRNA(Gln) + 13 tRNA(Glu) + 8 tRNA(Gly) + tRNA(His) + 22 tRNA(Ile) + 22 tRNA(Leu) + 14 tRNA(Lys) + 4 tRNA(Met) + 11 tRNA(Phe) + 4 tRNA(Pro) + 19 tRNA(Ser) + 16 tRNA(Thr) + 2 tRNA(Trp) + 9 tRNA(Tyr) + 16 tRNA(Val) + YAL007C_peptide  (cytoplasm)

20247. r_YAR002C_A_peptide_translation
   882 H2O + 441 ATP + 441 GTP + 19 Ala-tRNA(Ala) + 8 Arg-tRNA(Arg) + 5 Asn-tRNA(Asn) + 15 Asp-tRNA(Asp) + 5 Cys-tRNA(Cys) + 14 Gln-tRNA(Gln) + 12 Glu-tRNA(Glu) + 14 Gly-tRNA(Gly) + 6 His-tRNA(His) + 15 Ile-tRNA(Ile) + 22 Leu-tRNA(Leu) + 19 Lys-tRNA(Lys) + 5 Met-tRNA(Met) + 11 Phe-tRNA(Phe) + 2 Pro-tRNA(Pro) + 12 Ser-tRNA(Ser) + 11 Thr-tRNA(Thr) + 4 Trp-tRNA(Trp) + 6 Tyr-tRNA(Tyr) + 15 Val-tRNA(Val) => 882 H+ + 882 phosphate + 441 ADP + 441 GDP + 19 tRNA(Ala) + 8 tRNA(Arg) + 5 tRNA(Asn) + 15 tRNA(Asp) + 5 tRNA(Cys) + 14 tRNA(Gln) + 12 tRNA(Glu) + 14 tRNA(Gly) + 6 tRNA(His) + 15 tRNA(Ile) + 22 tRNA(Leu) + 19 tRNA(Lys) + 5 tRNA(Met) + 11 tRNA(Phe) + 2 tRNA(Pro) + 12 tRNA(Ser) + 11 tRNA(Thr) + 4 tRNA(Trp) + 6 tRNA(Tyr) + 15 tRNA(Val) + YAR002C_A_peptide  (cytoplasm)

20248. r_YBL040C_peptide_translation
   882 H2O + 441 ATP + 441 GTP + 11 Ala-tRNA(Ala) + 8 Arg-tRNA(Arg) + 6 Asn-tRNA(Asn) + 6 Asp-tRNA(Asp) + 5 Gln-tRNA(Gln) + 5 Glu-tRNA(Glu) + 10 Gly-tRNA(Gly) + 8 His-tRNA(His) + 21 Ile-tRNA(Ile) + 33 Leu-tRNA(Leu) + 15 Lys-tRNA(Lys) + 8 Met-tRNA(Met) + 18 Phe-tRNA(Phe) + 4 Pro-tRNA(Pro) + 15 Ser-tRNA(Ser) + 17 Thr-tRNA(Thr) + 5 Trp-tRNA(Trp) + 15 Tyr-tRNA(Tyr) + 10 Val-tRNA(Val) => 882 H+ + 882 phosphate + 441 ADP + 441 GDP + 11 tRNA(Ala) + 8 tRNA(Arg) + 6 tRNA(Asn) + 6 tRNA(Asp) + 5 tRNA(Gln) + 5 tRNA(Glu) + 10 tRNA(Gly) + 8 tRNA(His) + 21 tRNA(Ile) + 33 tRNA(Leu) + 15 tRNA(Lys) + 8 tRNA(Met) + 18 tRNA(Phe) + 4 tRNA(Pro) + 15 tRNA(Ser) + 17 tRNA(Thr) + 5 tRNA(Trp) + 15 tRNA(Tyr) + 10 tRNA(Val) + YBL040C_peptide  (cytoplasm)

20249. r_YBL050W_peptide_translation
   1174 H2O + 587 ATP + 587 GTP + 30 Ala-tRNA(Ala) + 10 Arg-tRNA(Arg) + 15 Asn-tRNA(Asn) + 24 Asp-tRNA(Asp) + 7 Cys-tRNA(Cys) + 15 Gln-tRNA(Gln) + 24 Glu-tRNA(Glu) + 17 Gly-tRNA(Gly) + 3 His-tRNA(His) + 14 Ile-tRNA(Ile) + 30 Leu-tRNA(Leu) + 27 Lys-tRNA(Lys) + 5 Met-tRNA(Met) + 15 Phe-tRNA(Phe) + 3 Pro-tRNA(Pro) + 25 Ser-tRNA(Ser) + 6 Thr-tRNA(Thr) + 3 Trp-tRNA(Trp) + 11 Tyr-tRNA(Tyr) + 9 Val-tRNA(Val) => 1174 H+ + 1174 phosphate + 587 ADP + 587 GDP + 30 tRNA(Ala) + 10 tRNA(Arg) + 15 tRNA(Asn) + 24 tRNA(Asp) + 7 tRNA(Cys) + 15 tRNA(Gln) + 24 tRNA(Glu) + 17 tRNA(Gly) + 3 tRNA(His) + 14 tRNA(Ile) + 30 tRNA(Leu) + 27 tRNA(Lys) + 5 tRNA(Met) + 15 tRNA(Phe) + 3 tRNA(Pro) + 25 tRNA(Ser) + 6 tRNA(Thr) + 3 tRNA(Trp) + 11 tRNA(Tyr) + 9 tRNA(Val) + YBL050W_peptide  (cytoplasm)

20250. r_YBR102C_peptide_translation
   3018 H2O + 1509 ATP + 1509 GTP + 34 Ala-tRNA(Ala) + 43 Arg-tRNA(Arg) + 66 Asn-tRNA(Asn) + 53 Asp-tRNA(Asp) + 6 Cys-tRNA(Cys) + 37 Gln-tRNA(Gln) + 46 Glu-tRNA(Glu) + 22 Gly-tRNA(Gly) + 11 His-tRNA(His) + 45 Ile-tRNA(Ile) + 83 Leu-tRNA(Leu) + 58 Lys-tRNA(Lys) + 21 Met-tRNA(Met) + 27 Phe-tRNA(Phe) + 31 Pro-tRNA(Pro) + 81 Ser-tRNA(Ser) + 38 Thr-tRNA(Thr) + 4 Trp-tRNA(Trp) + 12 Tyr-tRNA(Tyr) + 36 Val-tRNA(Val) => 3018 H+ + 3018 phosphate + 1509 ADP + 1509 GDP + 34 tRNA(Ala) + 43 tRNA(Arg) + 66 tRNA(Asn) + 53 tRNA(Asp) + 6 tRNA(Cys) + 37 tRNA(Gln) + 46 tRNA(Glu) + 22 tRNA(Gly) + 11 tRNA(His) + 45 tRNA(Ile) + 83 tRNA(Leu) + 58 tRNA(Lys) + 21 tRNA(Met) + 27 tRNA(Phe) + 31 tRNA(Pro) + 81 tRNA(Ser) + 38 tRNA(Thr) + 4 tRNA(Trp) + 12 tRNA(Tyr) + 36 tRNA(Val) + YBR102C_peptide  (cytoplasm)

20251. r_YBR170C_peptide_translation
   2326 H2O + 1163 ATP + 1163 GTP + 25 Ala-tRNA(Ala) + 22 Arg-tRNA(Arg) + 30 Asn-tRNA(Asn) + 34 Asp-tRNA(Asp) + 10 Cys-tRNA(Cys) + 27 Gln-tRNA(Gln) + 47 Glu-tRNA(Glu) + 39 Gly-tRNA(Gly) + 18 His-tRNA(His) + 36 Ile-tRNA(Ile) + 48 Leu-tRNA(Leu) + 40 Lys-tRNA(Lys) + 17 Met-tRNA(Met) + 25 Phe-tRNA(Phe) + 24 Pro-tRNA(Pro) + 52 Ser-tRNA(Ser) + 25 Thr-tRNA(Thr) + 7 Trp-tRNA(Trp) + 22 Tyr-tRNA(Tyr) + 33 Val-tRNA(Val) => 2326 H+ + 2326 phosphate + 1163 ADP + 1163 GDP + 25 tRNA(Ala) + 22 tRNA(Arg) + 30 tRNA(Asn) + 34 tRNA(Asp) + 10 tRNA(Cys) + 27 tRNA(Gln) + 47 tRNA(Glu) + 39 tRNA(Gly) + 18 tRNA(His) + 36 tRNA(Ile) + 48 tRNA(Leu) + 40 tRNA(Lys) + 17 tRNA(Met) + 25 tRNA(Phe) + 24 tRNA(Pro) + 52 tRNA(Ser) + 25 tRNA(Thr) + 7 tRNA(Trp) + 22 tRNA(Tyr) + 33 tRNA(Val) + YBR170C_peptide  (cytoplasm)

20252. r_YBR171W_peptide_translation
   830 H2O + 415 ATP + 415 GTP + 9 Ala-tRNA(Ala) + 10 Arg-tRNA(Arg) + 12 Asn-tRNA(Asn) + 6 Asp-tRNA(Asp) + 3 Cys-tRNA(Cys) + 9 Gln-tRNA(Gln) + 25 Glu-tRNA(Glu) + 6 Gly-tRNA(Gly) + 2 His-tRNA(His) + 15 Ile-tRNA(Ile) + 21 Leu-tRNA(Leu) + 21 Lys-tRNA(Lys) + 5 Met-tRNA(Met) + 12 Phe-tRNA(Phe) + 5 Pro-tRNA(Pro) + 15 Ser-tRNA(Ser) + 7 Thr-tRNA(Thr) + 3 Trp-tRNA(Trp) + 7 Tyr-tRNA(Tyr) + 14 Val-tRNA(Val) => 830 H+ + 830 phosphate + 415 ADP + 415 GDP + 9 tRNA(Ala) + 10 tRNA(Arg) + 12 tRNA(Asn) + 6 tRNA(Asp) + 3 tRNA(Cys) + 9 tRNA(Gln) + 25 tRNA(Glu) + 6 tRNA(Gly) + 2 tRNA(His) + 15 tRNA(Ile) + 21 tRNA(Leu) + 21 tRNA(Lys) + 5 tRNA(Met) + 12 tRNA(Phe) + 5 tRNA(Pro) + 15 tRNA(Ser) + 7 tRNA(Thr) + 3 tRNA(Trp) + 7 tRNA(Tyr) + 14 tRNA(Val) + YBR171W_peptide  (cytoplasm)

20253. r_YBR201W_peptide_translation
   850 H2O + 425 ATP + 425 GTP + 8 Ala-tRNA(Ala) + 8 Arg-tRNA(Arg) + 13 Asn-tRNA(Asn) + 10 Asp-tRNA(Asp) + 3 Cys-tRNA(Cys) + 3 Gln-tRNA(Gln) + 6 Glu-tRNA(Glu) + 13 Gly-tRNA(Gly) + 3 His-tRNA(His) + 21 Ile-tRNA(Ile) + 26 Leu-tRNA(Leu) + 10 Lys-tRNA(Lys) + 10 Met-tRNA(Met) + 13 Phe-tRNA(Phe) + 8 Pro-tRNA(Pro) + 14 Ser-tRNA(Ser) + 7 Thr-tRNA(Thr) + 5 Trp-tRNA(Trp) + 14 Tyr-tRNA(Tyr) + 17 Val-tRNA(Val) => 850 H+ + 850 phosphate + 425 ADP + 425 GDP + 8 tRNA(Ala) + 8 tRNA(Arg) + 13 tRNA(Asn) + 10 tRNA(Asp) + 3 tRNA(Cys) + 3 tRNA(Gln) + 6 tRNA(Glu) + 13 tRNA(Gly) + 3 tRNA(His) + 21 tRNA(Ile) + 26 tRNA(Leu) + 10 tRNA(Lys) + 10 tRNA(Met) + 13 tRNA(Phe) + 8 tRNA(Pro) + 14 tRNA(Ser) + 7 tRNA(Thr) + 5 tRNA(Trp) + 14 tRNA(Tyr) + 17 tRNA(Val) + YBR201W_peptide  (cytoplasm)

20254. r_YBR254C_peptide_translation
   706 H2O + 353 ATP + 353 GTP + 9 Ala-tRNA(Ala) + 7 Arg-tRNA(Arg) + 17 Asn-tRNA(Asn) + 10 Asp-tRNA(Asp) + Cys-tRNA(Cys) + 7 Gln-tRNA(Gln) + 7 Glu-tRNA(Glu) + 14 Gly-tRNA(Gly) + 5 His-tRNA(His) + 12 Ile-tRNA(Ile) + 13 Leu-tRNA(Leu) + 9 Lys-tRNA(Lys) + 6 Met-tRNA(Met) + 10 Phe-tRNA(Phe) + 9 Pro-tRNA(Pro) + 13 Ser-tRNA(Ser) + 7 Thr-tRNA(Thr) + Trp-tRNA(Trp) + 9 Tyr-tRNA(Tyr) + 10 Val-tRNA(Val) => 706 H+ + 706 phosphate + 353 ADP + 353 GDP + 9 tRNA(Ala) + 7 tRNA(Arg) + 17 tRNA(Asn) + 10 tRNA(Asp) + tRNA(Cys) + 7 tRNA(Gln) + 7 tRNA(Glu) + 14 tRNA(Gly) + 5 tRNA(His) + 12 tRNA(Ile) + 13 tRNA(Leu) + 9 tRNA(Lys) + 6 tRNA(Met) + 10 tRNA(Phe) + 9 tRNA(Pro) + 13 tRNA(Ser) + 7 tRNA(Thr) + tRNA(Trp) + 9 tRNA(Tyr) + 10 tRNA(Val) + YBR254C_peptide  (cytoplasm)

20255. r_YBR283C_peptide_translation
   1966 H2O + 983 ATP + 983 GTP + 36 Ala-tRNA(Ala) + 13 Arg-tRNA(Arg) + 20 Asn-tRNA(Asn) + 15 Asp-tRNA(Asp) + 4 Cys-tRNA(Cys) + 22 Gln-tRNA(Gln) + 18 Glu-tRNA(Glu) + 42 Gly-tRNA(Gly) + 4 His-tRNA(His) + 56 Ile-tRNA(Ile) + 60 Leu-tRNA(Leu) + 22 Lys-tRNA(Lys) + 6 Met-tRNA(Met) + 35 Phe-tRNA(Phe) + 22 Pro-tRNA(Pro) + 27 Ser-tRNA(Ser) + 31 Thr-tRNA(Thr) + 2 Trp-tRNA(Trp) + 14 Tyr-tRNA(Tyr) + 42 Val-tRNA(Val) => 1966 H+ + 1966 phosphate + 983 ADP + 983 GDP + 36 tRNA(Ala) + 13 tRNA(Arg) + 20 tRNA(Asn) + 15 tRNA(Asp) + 4 tRNA(Cys) + 22 tRNA(Gln) + 18 tRNA(Glu) + 42 tRNA(Gly) + 4 tRNA(His) + 56 tRNA(Ile) + 60 tRNA(Leu) + 22 tRNA(Lys) + 6 tRNA(Met) + 35 tRNA(Phe) + 22 tRNA(Pro) + 27 tRNA(Ser) + 31 tRNA(Thr) + 2 tRNA(Trp) + 14 tRNA(Tyr) + 42 tRNA(Val) + YBR283C_peptide  (cytoplasm)

20256. r_YBR288C_peptide_translation
   1938 H2O + 969 ATP + 969 GTP + 15 Ala-tRNA(Ala) + 17 Arg-tRNA(Arg) + 33 Asn-tRNA(Asn) + 30 Asp-tRNA(Asp) + 7 Cys-tRNA(Cys) + 25 Gln-tRNA(Gln) + 27 Glu-tRNA(Glu) + 27 Gly-tRNA(Gly) + 10 His-tRNA(His) + 36 Ile-tRNA(Ile) + 50 Leu-tRNA(Leu) + 35 Lys-tRNA(Lys) + 8 Met-tRNA(Met) + 22 Phe-tRNA(Phe) + 15 Pro-tRNA(Pro) + 45 Ser-tRNA(Ser) + 25 Thr-tRNA(Thr) + 4 Trp-tRNA(Trp) + 20 Tyr-tRNA(Tyr) + 33 Val-tRNA(Val) => 1938 H+ + 1938 phosphate + 969 ADP + 969 GDP + 15 tRNA(Ala) + 17 tRNA(Arg) + 33 tRNA(Asn) + 30 tRNA(Asp) + 7 tRNA(Cys) + 25 tRNA(Gln) + 27 tRNA(Glu) + 27 tRNA(Gly) + 10 tRNA(His) + 36 tRNA(Ile) + 50 tRNA(Leu) + 35 tRNA(Lys) + 8 tRNA(Met) + 22 tRNA(Phe) + 15 tRNA(Pro) + 45 tRNA(Ser) + 25 tRNA(Thr) + 4 tRNA(Trp) + 20 tRNA(Tyr) + 33 tRNA(Val) + YBR288C_peptide  (cytoplasm)

20257. r_YCL001W_peptide_translation
   758 H2O + 379 ATP + 379 GTP + 6 Ala-tRNA(Ala) + 9 Arg-tRNA(Arg) + 8 Asn-tRNA(Asn) + 8 Asp-tRNA(Asp) + 2 Cys-tRNA(Cys) + 6 Gln-tRNA(Gln) + 10 Glu-tRNA(Glu) + 9 Gly-tRNA(Gly) + 4 His-tRNA(His) + 14 Ile-tRNA(Ile) + 27 Leu-tRNA(Leu) + 11 Lys-tRNA(Lys) + 11 Met-tRNA(Met) + 15 Phe-tRNA(Phe) + 8 Pro-tRNA(Pro) + 13 Ser-tRNA(Ser) + 8 Thr-tRNA(Thr) + 4 Trp-tRNA(Trp) + 10 Tyr-tRNA(Tyr) + 6 Val-tRNA(Val) => 758 H+ + 758 phosphate + 379 ADP + 379 GDP + 6 tRNA(Ala) + 9 tRNA(Arg) + 8 tRNA(Asn) + 8 tRNA(Asp) + 2 tRNA(Cys) + 6 tRNA(Gln) + 10 tRNA(Glu) + 9 tRNA(Gly) + 4 tRNA(His) + 14 tRNA(Ile) + 27 tRNA(Leu) + 11 tRNA(Lys) + 11 tRNA(Met) + 15 tRNA(Phe) + 8 tRNA(Pro) + 13 tRNA(Ser) + 8 tRNA(Thr) + 4 tRNA(Trp) + 10 tRNA(Tyr) + 6 tRNA(Val) + YCL001W_peptide  (cytoplasm)

20258. r_YCR017C_peptide_translation
   3818 H2O + 1909 ATP + 1909 GTP + 63 Ala-tRNA(Ala) + 31 Arg-tRNA(Arg) + 34 Asn-tRNA(Asn) + 41 Asp-tRNA(Asp) + 9 Cys-tRNA(Cys) + 25 Gln-tRNA(Gln) + 41 Glu-tRNA(Glu) + 66 Gly-tRNA(Gly) + 25 His-tRNA(His) + 73 Ile-tRNA(Ile) + 107 Leu-tRNA(Leu) + 34 Lys-tRNA(Lys) + 25 Met-tRNA(Met) + 65 Phe-tRNA(Phe) + 41 Pro-tRNA(Pro) + 70 Ser-tRNA(Ser) + 63 Thr-tRNA(Thr) + 23 Trp-tRNA(Trp) + 54 Tyr-tRNA(Tyr) + 64 Val-tRNA(Val) => 3818 H+ + 3818 phosphate + 1909 ADP + 1909 GDP + 63 tRNA(Ala) + 31 tRNA(Arg) + 34 tRNA(Asn) + 41 tRNA(Asp) + 9 tRNA(Cys) + 25 tRNA(Gln) + 41 tRNA(Glu) + 66 tRNA(Gly) + 25 tRNA(His) + 73 tRNA(Ile) + 107 tRNA(Leu) + 34 tRNA(Lys) + 25 tRNA(Met) + 65 tRNA(Phe) + 41 tRNA(Pro) + 70 tRNA(Ser) + 63 tRNA(Thr) + 23 tRNA(Trp) + 54 tRNA(Tyr) + 64 tRNA(Val) + YCR017C_peptide  (cytoplasm)

20259. r_YCR044C_peptide_translation
   1434 H2O + 717 ATP + 717 GTP + 20 Ala-tRNA(Ala) + 18 Arg-tRNA(Arg) + 12 Asn-tRNA(Asn) + 18 Asp-tRNA(Asp) + 12 Cys-tRNA(Cys) + 13 Gln-tRNA(Gln) + 16 Glu-tRNA(Glu) + 12 Gly-tRNA(Gly) + 11 His-tRNA(His) + 31 Ile-tRNA(Ile) + 37 Leu-tRNA(Leu) + 13 Lys-tRNA(Lys) + 11 Met-tRNA(Met) + 33 Phe-tRNA(Phe) + 10 Pro-tRNA(Pro) + 20 Ser-tRNA(Ser) + 20 Thr-tRNA(Thr) + 11 Trp-tRNA(Trp) + 22 Tyr-tRNA(Tyr) + 18 Val-tRNA(Val) => 1434 H+ + 1434 phosphate + 717 ADP + 717 GDP + 20 tRNA(Ala) + 18 tRNA(Arg) + 12 tRNA(Asn) + 18 tRNA(Asp) + 12 tRNA(Cys) + 13 tRNA(Gln) + 16 tRNA(Glu) + 12 tRNA(Gly) + 11 tRNA(His) + 31 tRNA(Ile) + 37 tRNA(Leu) + 13 tRNA(Lys) + 11 tRNA(Met) + 33 tRNA(Phe) + 10 tRNA(Pro) + 20 tRNA(Ser) + 20 tRNA(Thr) + 11 tRNA(Trp) + 22 tRNA(Tyr) + 18 tRNA(Val) + YCR044C_peptide  (cytoplasm)

20260. r_YCR067C_peptide_translation
   4266 H2O + 2133 ATP + 2133 GTP + 68 Ala-tRNA(Ala) + 25 Arg-tRNA(Arg) + 65 Asn-tRNA(Asn) + 56 Asp-tRNA(Asp) + 2 Cys-tRNA(Cys) + 21 Gln-tRNA(Gln) + 71 Glu-tRNA(Glu) + 36 Gly-tRNA(Gly) + 17 His-tRNA(His) + 76 Ile-tRNA(Ile) + 77 Leu-tRNA(Leu) + 45 Lys-tRNA(Lys) + 17 Met-tRNA(Met) + 44 Phe-tRNA(Phe) + 49 Pro-tRNA(Pro) + 195 Ser-tRNA(Ser) + 102 Thr-tRNA(Thr) + 2 Trp-tRNA(Trp) + 19 Tyr-tRNA(Tyr) + 79 Val-tRNA(Val) => 4266 H+ + 4266 phosphate + 2133 ADP + 2133 GDP + 68 tRNA(Ala) + 25 tRNA(Arg) + 65 tRNA(Asn) + 56 tRNA(Asp) + 2 tRNA(Cys) + 21 tRNA(Gln) + 71 tRNA(Glu) + 36 tRNA(Gly) + 17 tRNA(His) + 76 tRNA(Ile) + 77 tRNA(Leu) + 45 tRNA(Lys) + 17 tRNA(Met) + 44 tRNA(Phe) + 49 tRNA(Pro) + 195 tRNA(Ser) + 102 tRNA(Thr) + 2 tRNA(Trp) + 19 tRNA(Tyr) + 79 tRNA(Val) + YCR067C_peptide  (cytoplasm)

20261. r_YDL058W_peptide_translation
   7166 H2O + 3583 ATP + 3583 GTP + 85 Ala-tRNA(Ala) + 60 Arg-tRNA(Arg) + 114 Asn-tRNA(Asn) + 112 Asp-tRNA(Asp) + 9 Cys-tRNA(Cys) + 89 Gln-tRNA(Gln) + 256 Glu-tRNA(Glu) + 36 Gly-tRNA(Gly) + 22 His-tRNA(His) + 116 Ile-tRNA(Ile) + 216 Leu-tRNA(Leu) + 204 Lys-tRNA(Lys) + 27 Met-tRNA(Met) + 50 Phe-tRNA(Phe) + 28 Pro-tRNA(Pro) + 158 Ser-tRNA(Ser) + 100 Thr-tRNA(Thr) + 7 Trp-tRNA(Trp) + 34 Tyr-tRNA(Tyr) + 68 Val-tRNA(Val) => 7166 H+ + 7166 phosphate + 3583 ADP + 3583 GDP + 85 tRNA(Ala) + 60 tRNA(Arg) + 114 tRNA(Asn) + 112 tRNA(Asp) + 9 tRNA(Cys) + 89 tRNA(Gln) + 256 tRNA(Glu) + 36 tRNA(Gly) + 22 tRNA(His) + 116 tRNA(Ile) + 216 tRNA(Leu) + 204 tRNA(Lys) + 27 tRNA(Met) + 50 tRNA(Phe) + 28 tRNA(Pro) + 158 tRNA(Ser) + 100 tRNA(Thr) + 7 tRNA(Trp) + 34 tRNA(Tyr) + 68 tRNA(Val) + YDL058W_peptide  (cytoplasm)

20262. r_YDL092W_peptide_translation
   590 H2O + 295 ATP + 295 GTP + 7 Ala-tRNA(Ala) + 5 Arg-tRNA(Arg) + 8 Asn-tRNA(Asn) + 7 Asp-tRNA(Asp) + 2 Cys-tRNA(Cys) + 4 Gln-tRNA(Gln) + 9 Glu-tRNA(Glu) + 8 Gly-tRNA(Gly) + 4 His-tRNA(His) + 6 Ile-tRNA(Ile) + 9 Leu-tRNA(Leu) + 23 Lys-tRNA(Lys) + 4 Met-tRNA(Met) + 6 Phe-tRNA(Phe) + 5 Pro-tRNA(Pro) + 17 Ser-tRNA(Ser) + 9 Thr-tRNA(Thr) + Trp-tRNA(Trp) + 4 Tyr-tRNA(Tyr) + 9 Val-tRNA(Val) => 590 H+ + 590 phosphate + 295 ADP + 295 GDP + 7 tRNA(Ala) + 5 tRNA(Arg) + 8 tRNA(Asn) + 7 tRNA(Asp) + 2 tRNA(Cys) + 4 tRNA(Gln) + 9 tRNA(Glu) + 8 tRNA(Gly) + 4 tRNA(His) + 6 tRNA(Ile) + 9 tRNA(Leu) + 23 tRNA(Lys) + 4 tRNA(Met) + 6 tRNA(Phe) + 5 tRNA(Pro) + 17 tRNA(Ser) + 9 tRNA(Thr) + tRNA(Trp) + 4 tRNA(Tyr) + 9 tRNA(Val) + YDL092W_peptide  (cytoplasm)

20263. r_YDL099W_peptide_translation
   1370 H2O + 685 ATP + 685 GTP + 20 Ala-tRNA(Ala) + 9 Arg-tRNA(Arg) + 33 Asn-tRNA(Asn) + 25 Asp-tRNA(Asp) + 22 Gln-tRNA(Gln) + 51 Glu-tRNA(Glu) + 15 Gly-tRNA(Gly) + His-tRNA(His) + 14 Ile-tRNA(Ile) + 19 Leu-tRNA(Leu) + 37 Lys-tRNA(Lys) + 8 Met-tRNA(Met) + 6 Phe-tRNA(Phe) + 8 Pro-tRNA(Pro) + 25 Ser-tRNA(Ser) + 30 Thr-tRNA(Thr) + 3 Trp-tRNA(Trp) + 16 Val-tRNA(Val) => 1370 H+ + 1370 phosphate + 685 ADP + 685 GDP + 20 tRNA(Ala) + 9 tRNA(Arg) + 33 tRNA(Asn) + 25 tRNA(Asp) + 22 tRNA(Gln) + 51 tRNA(Glu) + 15 tRNA(Gly) + tRNA(His) + 14 tRNA(Ile) + 19 tRNA(Leu) + 37 tRNA(Lys) + 8 tRNA(Met) + 6 tRNA(Phe) + 8 tRNA(Pro) + 25 tRNA(Ser) + 30 tRNA(Thr) + 3 tRNA(Trp) + 16 tRNA(Val) + YDL099W_peptide  (cytoplasm)

20264. r_YDL126C_peptide_translation
   3346 H2O + 1673 ATP + 1673 GTP + 81 Ala-tRNA(Ala) + 51 Arg-tRNA(Arg) + 42 Asn-tRNA(Asn) + 69 Asp-tRNA(Asp) + 4 Cys-tRNA(Cys) + 20 Gln-tRNA(Gln) + 73 Glu-tRNA(Glu) + 59 Gly-tRNA(Gly) + 11 His-tRNA(His) + 51 Ile-tRNA(Ile) + 69 Leu-tRNA(Leu) + 49 Lys-tRNA(Lys) + 24 Met-tRNA(Met) + 28 Phe-tRNA(Phe) + 41 Pro-tRNA(Pro) + 40 Ser-tRNA(Ser) + 39 Thr-tRNA(Thr) + 3 Trp-tRNA(Trp) + 18 Tyr-tRNA(Tyr) + 64 Val-tRNA(Val) => 3346 H+ + 3346 phosphate + 1673 ADP + 1673 GDP + 81 tRNA(Ala) + 51 tRNA(Arg) + 42 tRNA(Asn) + 69 tRNA(Asp) + 4 tRNA(Cys) + 20 tRNA(Gln) + 73 tRNA(Glu) + 59 tRNA(Gly) + 11 tRNA(His) + 51 tRNA(Ile) + 69 tRNA(Leu) + 49 tRNA(Lys) + 24 tRNA(Met) + 28 tRNA(Phe) + 41 tRNA(Pro) + 40 tRNA(Ser) + 39 tRNA(Thr) + 3 tRNA(Trp) + 18 tRNA(Tyr) + 64 tRNA(Val) + YDL126C_peptide  (cytoplasm)

20265. r_YDL145C_peptide_translation
   4810 H2O + 2405 ATP + 2405 GTP + 91 Ala-tRNA(Ala) + 55 Arg-tRNA(Arg) + 55 Asn-tRNA(Asn) + 75 Asp-tRNA(Asp) + 11 Cys-tRNA(Cys) + 52 Gln-tRNA(Gln) + 86 Glu-tRNA(Glu) + 62 Gly-tRNA(Gly) + 30 His-tRNA(His) + 82 Ile-tRNA(Ile) + 112 Leu-tRNA(Leu) + 79 Lys-tRNA(Lys) + 20 Met-tRNA(Met) + 52 Phe-tRNA(Phe) + 51 Pro-tRNA(Pro) + 81 Ser-tRNA(Ser) + 67 Thr-tRNA(Thr) + 19 Trp-tRNA(Trp) + 38 Tyr-tRNA(Tyr) + 84 Val-tRNA(Val) => 4810 H+ + 4810 phosphate + 2405 ADP + 2405 GDP + 91 tRNA(Ala) + 55 tRNA(Arg) + 55 tRNA(Asn) + 75 tRNA(Asp) + 11 tRNA(Cys) + 52 tRNA(Gln) + 86 tRNA(Glu) + 62 tRNA(Gly) + 30 tRNA(His) + 82 tRNA(Ile) + 112 tRNA(Leu) + 79 tRNA(Lys) + 20 tRNA(Met) + 52 tRNA(Phe) + 51 tRNA(Pro) + 81 tRNA(Ser) + 67 tRNA(Thr) + 19 tRNA(Trp) + 38 tRNA(Tyr) + 84 tRNA(Val) + YDL145C_peptide  (cytoplasm)

20266. r_YDL192W_peptide_translation
   730 H2O + 365 ATP + 365 GTP + 11 Ala-tRNA(Ala) + 12 Arg-tRNA(Arg) + 12 Asn-tRNA(Asn) + 7 Asp-tRNA(Asp) + Cys-tRNA(Cys) + 5 Gln-tRNA(Gln) + 14 Glu-tRNA(Glu) + 15 Gly-tRNA(Gly) + 2 His-tRNA(His) + 11 Ile-tRNA(Ile) + 19 Leu-tRNA(Leu) + 9 Lys-tRNA(Lys) + 7 Met-tRNA(Met) + 8 Phe-tRNA(Phe) + 3 Pro-tRNA(Pro) + 12 Ser-tRNA(Ser) + 12 Thr-tRNA(Thr) + 5 Trp-tRNA(Trp) + 5 Tyr-tRNA(Tyr) + 12 Val-tRNA(Val) => 730 H+ + 730 phosphate + 365 ADP + 365 GDP + 11 tRNA(Ala) + 12 tRNA(Arg) + 12 tRNA(Asn) + 7 tRNA(Asp) + tRNA(Cys) + 5 tRNA(Gln) + 14 tRNA(Glu) + 15 tRNA(Gly) + 2 tRNA(His) + 11 tRNA(Ile) + 19 tRNA(Leu) + 9 tRNA(Lys) + 7 tRNA(Met) + 8 tRNA(Phe) + 3 tRNA(Pro) + 12 tRNA(Ser) + 12 tRNA(Thr) + 5 tRNA(Trp) + 5 tRNA(Tyr) + 12 tRNA(Val) + YDL192W_peptide  (cytoplasm)

20267. r_YDL195W_peptide_translation
   5098 H2O + 2549 ATP + 2549 GTP + 107 Ala-tRNA(Ala) + 27 Arg-tRNA(Arg) + 100 Asn-tRNA(Asn) + 59 Asp-tRNA(Asp) + 7 Cys-tRNA(Cys) + 57 Gln-tRNA(Gln) + 75 Glu-tRNA(Glu) + 53 Gly-tRNA(Gly) + 22 His-tRNA(His) + 60 Ile-tRNA(Ile) + 110 Leu-tRNA(Leu) + 82 Lys-tRNA(Lys) + 21 Met-tRNA(Met) + 43 Phe-tRNA(Phe) + 111 Pro-tRNA(Pro) + 141 Ser-tRNA(Ser) + 94 Thr-tRNA(Thr) + 19 Trp-tRNA(Trp) + 25 Tyr-tRNA(Tyr) + 61 Val-tRNA(Val) => 5098 H+ + 5098 phosphate + 2549 ADP + 2549 GDP + 107 tRNA(Ala) + 27 tRNA(Arg) + 100 tRNA(Asn) + 59 tRNA(Asp) + 7 tRNA(Cys) + 57 tRNA(Gln) + 75 tRNA(Glu) + 53 tRNA(Gly) + 22 tRNA(His) + 60 tRNA(Ile) + 110 tRNA(Leu) + 82 tRNA(Lys) + 21 tRNA(Met) + 43 tRNA(Phe) + 111 tRNA(Pro) + 141 tRNA(Ser) + 94 tRNA(Thr) + 19 tRNA(Trp) + 25 tRNA(Tyr) + 61 tRNA(Val) + YDL195W_peptide  (cytoplasm)

20268. r_YDL229W_peptide_translation
   2458 H2O + 1229 ATP + 1229 GTP + 62 Ala-tRNA(Ala) + 29 Arg-tRNA(Arg) + 22 Asn-tRNA(Asn) + 38 Asp-tRNA(Asp) + 3 Cys-tRNA(Cys) + 24 Gln-tRNA(Gln) + 50 Glu-tRNA(Glu) + 42 Gly-tRNA(Gly) + 5 His-tRNA(His) + 35 Ile-tRNA(Ile) + 51 Leu-tRNA(Leu) + 47 Lys-tRNA(Lys) + 11 Met-tRNA(Met) + 26 Phe-tRNA(Phe) + 20 Pro-tRNA(Pro) + 43 Ser-tRNA(Ser) + 45 Thr-tRNA(Thr) + Trp-tRNA(Trp) + 9 Tyr-tRNA(Tyr) + 51 Val-tRNA(Val) => 2458 H+ + 2458 phosphate + 1229 ADP + 1229 GDP + 62 tRNA(Ala) + 29 tRNA(Arg) + 22 tRNA(Asn) + 38 tRNA(Asp) + 3 tRNA(Cys) + 24 tRNA(Gln) + 50 tRNA(Glu) + 42 tRNA(Gly) + 5 tRNA(His) + 35 tRNA(Ile) + 51 tRNA(Leu) + 47 tRNA(Lys) + 11 tRNA(Met) + 26 tRNA(Phe) + 20 tRNA(Pro) + 43 tRNA(Ser) + 45 tRNA(Thr) + tRNA(Trp) + 9 tRNA(Tyr) + 51 tRNA(Val) + YDL229W_peptide  (cytoplasm)

20269. r_YDL232W_peptide_translation
   150 H2O + 75 ATP + 75 GTP + 2 Ala-tRNA(Ala) + 2 Asn-tRNA(Asn) + 2 Asp-tRNA(Asp) + Gln-tRNA(Gln) + Glu-tRNA(Glu) + Gly-tRNA(Gly) + His-tRNA(His) + 5 Ile-tRNA(Ile) + 3 Leu-tRNA(Leu) + Lys-tRNA(Lys) + 5 Met-tRNA(Met) + Phe-tRNA(Phe) + Pro-tRNA(Pro) + 4 Ser-tRNA(Ser) + 3 Thr-tRNA(Thr) + Tyr-tRNA(Tyr) + 3 Val-tRNA(Val) => 150 H+ + 150 phosphate + 75 ADP + 75 GDP + 2 tRNA(Ala) + 2 tRNA(Asn) + 2 tRNA(Asp) + tRNA(Gln) + tRNA(Glu) + tRNA(Gly) + tRNA(His) + 5 tRNA(Ile) + 3 tRNA(Leu) + tRNA(Lys) + 5 tRNA(Met) + tRNA(Phe) + tRNA(Pro) + 4 tRNA(Ser) + 3 tRNA(Thr) + tRNA(Tyr) + 3 tRNA(Val) + YDL232W_peptide  (cytoplasm)

20270. r_YDR057W_peptide_translation
   2174 H2O + 1087 ATP + 1087 GTP + 26 Ala-tRNA(Ala) + 19 Arg-tRNA(Arg) + 46 Asn-tRNA(Asn) + 37 Asp-tRNA(Asp) + 9 Cys-tRNA(Cys) + 20 Gln-tRNA(Gln) + 50 Glu-tRNA(Glu) + 30 Gly-tRNA(Gly) + 8 His-tRNA(His) + 47 Ile-tRNA(Ile) + 48 Leu-tRNA(Leu) + 27 Lys-tRNA(Lys) + 14 Met-tRNA(Met) + 21 Phe-tRNA(Phe) + 15 Pro-tRNA(Pro) + 42 Ser-tRNA(Ser) + 31 Thr-tRNA(Thr) + 5 Trp-tRNA(Trp) + 19 Tyr-tRNA(Tyr) + 29 Val-tRNA(Val) => 2174 H+ + 2174 phosphate + 1087 ADP + 1087 GDP + 26 tRNA(Ala) + 19 tRNA(Arg) + 46 tRNA(Asn) + 37 tRNA(Asp) + 9 tRNA(Cys) + 20 tRNA(Gln) + 50 tRNA(Glu) + 30 tRNA(Gly) + 8 tRNA(His) + 47 tRNA(Ile) + 48 tRNA(Leu) + 27 tRNA(Lys) + 14 tRNA(Met) + 21 tRNA(Phe) + 15 tRNA(Pro) + 42 tRNA(Ser) + 31 tRNA(Thr) + 5 tRNA(Trp) + 19 tRNA(Tyr) + 29 tRNA(Val) + YDR057W_peptide  (cytoplasm)

20271. r_YDR086C_peptide_translation
   326 H2O + 163 ATP + 163 GTP + 7 Ala-tRNA(Ala) + 3 Arg-tRNA(Arg) + 2 Asn-tRNA(Asn) + Asp-tRNA(Asp) + Cys-tRNA(Cys) + 3 Gln-tRNA(Gln) + 8 Glu-tRNA(Glu) + 6 Gly-tRNA(Gly) + His-tRNA(His) + 10 Ile-tRNA(Ile) + 4 Leu-tRNA(Leu) + 11 Lys-tRNA(Lys) + 2 Met-tRNA(Met) + 3 Phe-tRNA(Phe) + 3 Pro-tRNA(Pro) + 2 Ser-tRNA(Ser) + 2 Thr-tRNA(Thr) + 3 Tyr-tRNA(Tyr) + 9 Val-tRNA(Val) => 326 H+ + 326 phosphate + 163 ADP + 163 GDP + 7 tRNA(Ala) + 3 tRNA(Arg) + 2 tRNA(Asn) + tRNA(Asp) + tRNA(Cys) + 3 tRNA(Gln) + 8 tRNA(Glu) + 6 tRNA(Gly) + tRNA(His) + 10 tRNA(Ile) + 4 tRNA(Leu) + 11 tRNA(Lys) + 2 tRNA(Met) + 3 tRNA(Phe) + 3 tRNA(Pro) + 2 tRNA(Ser) + 2 tRNA(Thr) + 3 tRNA(Tyr) + 9 tRNA(Val) + YDR086C_peptide  (cytoplasm)

20272. r_YDR166C_peptide_translation
   3890 H2O + 1945 ATP + 1945 GTP + 25 Ala-tRNA(Ala) + 33 Arg-tRNA(Arg) + 91 Asn-tRNA(Asn) + 51 Asp-tRNA(Asp) + 14 Cys-tRNA(Cys) + 57 Gln-tRNA(Gln) + 67 Glu-tRNA(Glu) + 32 Gly-tRNA(Gly) + 11 His-tRNA(His) + 93 Ile-tRNA(Ile) + 109 Leu-tRNA(Leu) + 72 Lys-tRNA(Lys) + 15 Met-tRNA(Met) + 52 Phe-tRNA(Phe) + 27 Pro-tRNA(Pro) + 95 Ser-tRNA(Ser) + 54 Thr-tRNA(Thr) + 10 Trp-tRNA(Trp) + 32 Tyr-tRNA(Tyr) + 32 Val-tRNA(Val) => 3890 H+ + 3890 phosphate + 1945 ADP + 1945 GDP + 25 tRNA(Ala) + 33 tRNA(Arg) + 91 tRNA(Asn) + 51 tRNA(Asp) + 14 tRNA(Cys) + 57 tRNA(Gln) + 67 tRNA(Glu) + 32 tRNA(Gly) + 11 tRNA(His) + 93 tRNA(Ile) + 109 tRNA(Leu) + 72 tRNA(Lys) + 15 tRNA(Met) + 52 tRNA(Phe) + 27 tRNA(Pro) + 95 tRNA(Ser) + 54 tRNA(Thr) + 10 tRNA(Trp) + 32 tRNA(Tyr) + 32 tRNA(Val) + YDR166C_peptide  (cytoplasm)

20273. r_YDR238C_peptide_translation
   3898 H2O + 1949 ATP + 1949 GTP + 76 Ala-tRNA(Ala) + 37 Arg-tRNA(Arg) + 53 Asn-tRNA(Asn) + 63 Asp-tRNA(Asp) + 10 Cys-tRNA(Cys) + 34 Gln-tRNA(Gln) + 73 Glu-tRNA(Glu) + 33 Gly-tRNA(Gly) + 20 His-tRNA(His) + 76 Ile-tRNA(Ile) + 112 Leu-tRNA(Leu) + 74 Lys-tRNA(Lys) + 21 Met-tRNA(Met) + 33 Phe-tRNA(Phe) + 33 Pro-tRNA(Pro) + 65 Ser-tRNA(Ser) + 56 Thr-tRNA(Thr) + 5 Trp-tRNA(Trp) + 23 Tyr-tRNA(Tyr) + 77 Val-tRNA(Val) => 3898 H+ + 3898 phosphate + 1949 ADP + 1949 GDP + 76 tRNA(Ala) + 37 tRNA(Arg) + 53 tRNA(Asn) + 63 tRNA(Asp) + 10 tRNA(Cys) + 34 tRNA(Gln) + 73 tRNA(Glu) + 33 tRNA(Gly) + 20 tRNA(His) + 76 tRNA(Ile) + 112 tRNA(Leu) + 74 tRNA(Lys) + 21 tRNA(Met) + 33 tRNA(Phe) + 33 tRNA(Pro) + 65 tRNA(Ser) + 56 tRNA(Thr) + 5 tRNA(Trp) + 23 tRNA(Tyr) + 77 tRNA(Val) + YDR238C_peptide  (cytoplasm)

20274. r_YDR246W_peptide_translation
   882 H2O + 441 ATP + 441 GTP + 9 Ala-tRNA(Ala) + 8 Arg-tRNA(Arg) + 20 Asn-tRNA(Asn) + 11 Asp-tRNA(Asp) + 2 Cys-tRNA(Cys) + 13 Gln-tRNA(Gln) + 9 Glu-tRNA(Glu) + 11 Gly-tRNA(Gly) + 2 His-tRNA(His) + 15 Ile-tRNA(Ile) + 19 Leu-tRNA(Leu) + 16 Lys-tRNA(Lys) + 9 Met-tRNA(Met) + 11 Phe-tRNA(Phe) + 10 Pro-tRNA(Pro) + 18 Ser-tRNA(Ser) + 18 Thr-tRNA(Thr) + Trp-tRNA(Trp) + 9 Tyr-tRNA(Tyr) + 9 Val-tRNA(Val) => 882 H+ + 882 phosphate + 441 ADP + 441 GDP + 9 tRNA(Ala) + 8 tRNA(Arg) + 20 tRNA(Asn) + 11 tRNA(Asp) + 2 tRNA(Cys) + 13 tRNA(Gln) + 9 tRNA(Glu) + 11 tRNA(Gly) + 2 tRNA(His) + 15 tRNA(Ile) + 19 tRNA(Leu) + 16 tRNA(Lys) + 9 tRNA(Met) + 11 tRNA(Phe) + 10 tRNA(Pro) + 18 tRNA(Ser) + 18 tRNA(Thr) + tRNA(Trp) + 9 tRNA(Tyr) + 9 tRNA(Val) + YDR246W_peptide  (cytoplasm)

20275. r_YDR292C_peptide_translation
   2490 H2O + 1245 ATP + 1245 GTP + 32 Ala-tRNA(Ala) + 19 Arg-tRNA(Arg) + 46 Asn-tRNA(Asn) + 42 Asp-tRNA(Asp) + 4 Cys-tRNA(Cys) + 35 Gln-tRNA(Gln) + 33 Glu-tRNA(Glu) + 43 Gly-tRNA(Gly) + 13 His-tRNA(His) + 30 Ile-tRNA(Ile) + 60 Leu-tRNA(Leu) + 54 Lys-tRNA(Lys) + 12 Met-tRNA(Met) + 30 Phe-tRNA(Phe) + 13 Pro-tRNA(Pro) + 52 Ser-tRNA(Ser) + 41 Thr-tRNA(Thr) + 5 Trp-tRNA(Trp) + 15 Tyr-tRNA(Tyr) + 43 Val-tRNA(Val) => 2490 H+ + 2490 phosphate + 1245 ADP + 1245 GDP + 32 tRNA(Ala) + 19 tRNA(Arg) + 46 tRNA(Asn) + 42 tRNA(Asp) + 4 tRNA(Cys) + 35 tRNA(Gln) + 33 tRNA(Glu) + 43 tRNA(Gly) + 13 tRNA(His) + 30 tRNA(Ile) + 60 tRNA(Leu) + 54 tRNA(Lys) + 12 tRNA(Met) + 30 tRNA(Phe) + 13 tRNA(Pro) + 52 tRNA(Ser) + 41 tRNA(Thr) + 5 tRNA(Trp) + 15 tRNA(Tyr) + 43 tRNA(Val) + YDR292C_peptide  (cytoplasm)

20276. r_YDR320C_peptide_translation
   2678 H2O + 1339 ATP + 1339 GTP + 35 Ala-tRNA(Ala) + 19 Arg-tRNA(Arg) + 53 Asn-tRNA(Asn) + 56 Asp-tRNA(Asp) + 2 Cys-tRNA(Cys) + 15 Gln-tRNA(Gln) + 47 Glu-tRNA(Glu) + 18 Gly-tRNA(Gly) + 9 His-tRNA(His) + 43 Ile-tRNA(Ile) + 59 Leu-tRNA(Leu) + 64 Lys-tRNA(Lys) + 15 Met-tRNA(Met) + 25 Phe-tRNA(Phe) + 39 Pro-tRNA(Pro) + 80 Ser-tRNA(Ser) + 45 Thr-tRNA(Thr) + 7 Trp-tRNA(Trp) + 15 Tyr-tRNA(Tyr) + 23 Val-tRNA(Val) => 2678 H+ + 2678 phosphate + 1339 ADP + 1339 GDP + 35 tRNA(Ala) + 19 tRNA(Arg) + 53 tRNA(Asn) + 56 tRNA(Asp) + 2 tRNA(Cys) + 15 tRNA(Gln) + 47 tRNA(Glu) + 18 tRNA(Gly) + 9 tRNA(His) + 43 tRNA(Ile) + 59 tRNA(Leu) + 64 tRNA(Lys) + 15 tRNA(Met) + 25 tRNA(Phe) + 39 tRNA(Pro) + 80 tRNA(Ser) + 45 tRNA(Thr) + 7 tRNA(Trp) + 15 tRNA(Tyr) + 23 tRNA(Val) + YDR320C_peptide  (cytoplasm)